One subsystem of AGORA2 Klebsiella pneumoniae subsp pneumoniae KPNIH22, a genome-scale metabolic model of Klebsiella pneumoniae subsp pneumoniae KPNIH22, version 2.01: 13 reactions and 4 genes.
Reactions are grouped by the subsystem they have in other AGORA2 strains.

reaction | equation | compartment | EC | gene rule | PMID
5-aminosalicylic acid acetylation | 5-Aminosalicylic Acid (Mesalamine) + Acetyl-CoA -> N-Acetyl-5-Aminosalicylic Acid + CoA | cytoplasm | - | 1168063.3.2542_48.peg | -
Glycerone Phosphate Phosphohydrolase (Fostamatinib), periplasmatic | O2 [periplasm] + R788 (Fostamatinib) [periplasm] -> CO2 [periplasm] + H+ [cytoplasm] + phosphate [cytoplasm] + R406 [periplasm] | several | - | - | -
Chloramphenicol Microbiota nitroreduction, periplasmatic | Chloramphenicol [periplasm] + H+ [cytoplasm] + NADPH [cytoplasm] <-> H2O [cytoplasm] + NADP+ [cytoplasm] + Nitrosochloramphenicol [periplasm] | several | - | - | -
Cytochrome Cbb3 oxidase (Ubiquinol), periplasmatic | 4 H+ [cytoplasm] + 0.5 O2 [cytoplasm] + Ubiquinol-8 [cytoplasm] -> H2O [cytoplasm] + 4 H+ [periplasm] + Ubiquinone-8 [cytoplasm] | several | - | - | -
Clonazepam Microbiota nitroreduction, periplasmatic | Clonazepam [periplasm] + 3 H+ [cytoplasm] + 3 NADPH [cytoplasm] <-> 7-Aminoclonazepam [periplasm] + 2 H2O [cytoplasm] + 3 NADP+ [cytoplasm] | several | - | - | -
Cytosine Deaminase (5-Fluorocytosine) | 5-Fluorocytosine + H2O + H+ -> 5-Fluorouracil + Ammonium | cytoplasm | - | 1168063.3.1076.peg or 1168063.3.2793.peg or 1168063.3.3807.peg | -
H+/K+ Gastric/Non-Gastric P-ATPase And ABC ATPase, periplasmatic | ATP [cytoplasm] + H2O [cytoplasm] + potassium [periplasm] -> ADP [cytoplasm] + H+ [periplasm] + potassium [cytoplasm] + phosphate [cytoplasm] | several | 3.6.3.10, 3.6.3.12 | - | -
5-aminosalicylic acid acetylation | Acetyl-CoA + Isoniazid <-> N-Acetylisoniazid + CoA | cytoplasm | - | 1168063.3.2542_48.peg | -
Beta-2-1 fructan degradation, extracellular, periplasmatic | 2 H2O + Kestose (2 fru, 1 glc inulin-type fructo-oligosaccharide) -> 2 D-Fructose + D-glucose | periplasm | - | - | -
Beta-2-1 fructan degradation, extracellular, periplasmatic | 4 H2O + Kestopentaose (4 fru, 1 glc inulin-type fructo-oligosaccharide) -> 4 D-Fructose + D-glucose | periplasm | - | - | -
Beta-2-1 fructan degradation, extracellular, periplasmatic | 3 H2O + Kestotetraose (3 fru, 1 glc inulin-type fructo-oligosaccharide) -> 3 D-Fructose + D-glucose | periplasm | - | - | -
Nitrazepam Microbiota nitroreduction, periplasmatic | 3 H+ [periplasm] + 3 NADPH [cytoplasm] + Nitrazepam, Benzalin, Neozepam [periplasm] <-> 7-Amino Nitrozepam [periplasm] + 2 H2O [periplasm] + 3 NADP+ [cytoplasm] | several | - | - | -
NAD(P) transhydrogenase, periplasmatic | 2 H+ [periplasm] + NADH [cytoplasm] + NADP+ [cytoplasm] -> 2 H+ [cytoplasm] + NAD+ [cytoplasm] + NADPH [cytoplasm] | several | 1.6.1.1 | - | -

Genes: 1168063.3.2542_48.peg, 1168063.3.1076.peg, 1168063.3.2793.peg, 1168063.3.3807.peg

Subsystem: Drug metabolism